Metabolic pathways - Streptomyces coeruleorubidus (part 7 of 10)
KEGG pathway scoe01100
Organism: Streptomyces coeruleorubidus (Prokaryotes > Bacteria > Actinomycetota > Streptomyces)
Genes are placed on KEGG's reference pathway by orthology. The organism may not use every step.

## Further reactions
  Ubiquinone + NADH + H+ => Ubiquinol + NAD+. Ubiquinone + NADH + H+ + 4 H+ <=> Ubiquinol + NAD+ + 4 H+ (R11945, EC 7.1.1.2). Catalysed by NADH-quinone oxidoreductase subunit A: CP976_25480, CP976_25755; NADH-quinone oxidoreductase subunit B: CP976_25485, CP976_25760; NADH-quinone oxidoreductase subunit C: CP976_25490, CP976_25765; NADH-quinone oxidoreductase subunit D: CP976_24435, CP976_25495; NADH-quinone oxidoreductase subunit E: nuoE (CP976_25500); NADH-quinone oxidoreductase subunit F: nuoF (CP976_25505), CP976_36135; NADH-quinone oxidoreductase subunit G: CP976_25510; NADH-quinone oxidoreductase subunit H: nuoH (CP976_25515), CP976_25770; NADH-quinone oxidoreductase subunit I: nuoI (CP976_25520), CP976_25775; NADH-quinone oxidoreductase subunit J: CP976_25525, CP976_25780; NADH-quinone oxidoreductase subunit K: nuoK (CP976_25530), nuoK (CP976_25785); NADH-quinone oxidoreductase subunit L: CP976_25535, CP976_25790; NADH-quinone oxidoreductase subunit M: CP976_25540, CP976_25795; NADH-quinone oxidoreductase subunit N: nuoN (CP976_25545), CP976_25800.
  D-Ribose 5-phosphate <=> 5-Phospho-alpha-D-ribose 1-diphosphate. ATP + D-Ribose 5-phosphate <=> AMP + 5-Phospho-alpha-D-ribose 1-diphosphate (R01049, EC 2.7.6.1). Catalysed by ribose-phosphate pyrophosphokinase: CP976_18275.
  D-Ribose 5-phosphate + D-Glyceraldehyde 3-phosphate + L-Glutamine <=> Pyridoxal phosphate. D-Ribose 5-phosphate + D-Glyceraldehyde 3-phosphate + L-Glutamine <=> Pyridoxal phosphate + L-Glutamate + 3 H2O + Orthophosphate (R10089, EC 4.3.3.6). Catalysed by pyridoxal 5'-phosphate synthase pdxS subunit: pdxS (CP976_08560); pyridoxal 5'-phosphate synthase pdxT subunit: pdxT (CP976_08555).
  2-Oxoadipate <=> Glutaryl-CoA. 2-Oxoadipate + CoA + NAD+ <=> Glutaryl-CoA + CO2 + NADH + H+ (R01933, EC 1.2.1.-). Catalysed by dihydrolipoyl dehydrogenase: lpdA.
  3-Dehydroshikimate <=> 3,4-Dihydroxybenzoate. 3-Dehydroshikimate <=> 3,4-Dihydroxybenzoate + H2O (R01627, EC 4.2.1.118). Catalysed by 3-dehydroshikimate dehydratase: CP976_36435.
  Malonyl-[acyl-carrier protein] + Hexadecanoyl-[acp] <=> 3-Oxostearoyl-[acp]. Hexadecanoyl-[acp] + Malonyl-[acyl-carrier protein] <=> 3-Oxostearoyl-[acp] + Acyl-carrier protein + CO2 (R07762, EC 2.3.1.179). Catalysed by 3-oxoacyl-[acyl-carrier-protein] synthase II: fabF.
  3-Oxostearoyl-[acp] <=> (3R)-3-Hydroxyoctadecanoyl-[acyl-carrier protein]. 3-Oxostearoyl-[acp] + NADPH + H+ <=> (3R)-3-Hydroxyoctadecanoyl-[acyl-carrier protein] + NADP+ (R07763, EC 1.1.1.100). Catalysed by 3-oxoacyl-[acyl-carrier protein] reductase: CP976_02445, CP976_04415, CP976_06910, CP976_07630, fabG, CP976_10425, CP976_25140, CP976_31620, CP976_34865.
  Retinol <=> Retinal. Retinol + NAD+ <=> Retinal + NADH + H+ (R02124, EC 1.1.1.1). Catalysed by S-(hydroxymethyl)glutathione dehydrogenase / alcohol dehydrogenase: CP976_09665, CP976_13460; alcohol dehydrogenase, propanol-preferring: CP976_03905, CP976_15885.
  CoA <=> Acyl-carrier protein. CoA + Apo-[acyl-carrier protein] <=> Adenosine 3',5'-bisphosphate + Acyl-carrier protein (R01625, EC 2.7.8.7, 2.7.8.-). Catalysed by holo-[acyl-carrier protein] synthase: CP976_26270; enterobactin synthetase component D / holo-[acyl-carrier protein] synthase: CP976_36620, CP976_38395; 4'-phosphopantetheinyl transferase: CP976_15425.
  Acyl-carrier protein <=> Pantetheine 4'-phosphate. Acyl-carrier protein + H2O <=> Pantetheine 4'-phosphate + Apo-[acyl-carrier protein] (R01623, EC 3.1.4.14). Catalysed by [acyl-carrier-protein] phosphodiesterase: CP976_36615.
  Hexadecanoyl-[acp] <=> Hexadecenoyl-[acyl-carrier protein]. Hexadecanoyl-[acp] + 2 Reduced ferredoxin + Oxygen + 2 H+ <=> Hexadecenoyl-[acyl-carrier protein] + 2 Oxidized ferredoxin + 2 H2O (R08161, EC 1.14.19.2). Catalysed by acyl-[acyl-carrier protein] desaturase: CP976_36880.
  Acetoacetyl-CoA <=> Acetoacetate. Succinyl-CoA + Acetoacetate <=> Succinate + Acetoacetyl-CoA (R00410, EC 2.8.3.5). Catalysed by 3-oxoacid CoA-transferase subunit A: CP976_36815; 3-oxoacid CoA-transferase subunit B: CP976_36810.
  Acetoacetyl-CoA <=> Acetoacetate. ATP + Acetoacetate + CoA <=> AMP + Diphosphate + Acetoacetyl-CoA (R01357, EC 6.2.1.16). Catalysed by acetoacetyl-CoA synthetase: CP976_05855, CP976_07915.
  Acetoacetyl-CoA <=> (S)-3-Hydroxybutanoyl-CoA. (S)-3-Hydroxybutanoyl-CoA + NADP+ <=> Acetoacetyl-CoA + NADPH + H+ (R01976, EC 1.1.1.157). Catalysed by 3-hydroxybutyryl-CoA dehydrogenase: CP976_03955, CP976_09030, CP976_22265, CP976_29575, CP976_35285.
  (S)-3-Hydroxybutanoyl-CoA <=> (R)-3-Hydroxybutanoyl-CoA (R03276, EC 5.1.2.3). Catalysed by 3-hydroxyacyl-CoA dehydrogenase / enoyl-CoA hydratase / 3-hydroxybutyryl-CoA epimerase: CP976_36955.
  Butanoyl-CoA <=> Crotonoyl-CoA. Butanoyl-CoA + NADP+ <=> Crotonoyl-CoA + NADPH + H+ (R09738, EC 1.3.1.86). Catalysed by crotonyl-CoA reductase: ccrA (CP976_35275).
  3-Oxopropanoate <=> beta-Alanine. beta-Alanine + 2-Oxoglutarate <=> 3-Oxopropanoate + L-Glutamate (R00908, EC 2.6.1.19, 2.6.1.55). Catalysed by 4-aminobutyrate aminotransferase: CP976_01695, CP976_35085; 4-aminobutyrate aminotransferase / (S)-3-amino-2-methylpropionate transaminase / 5-aminovalerate transaminase: gabT; taurine---2-oxoglutarate transaminase: CP976_23650.
  Propanoyl-CoA <=> Propanoyl phosphate. Propanoyl-CoA + Orthophosphate <=> Propanoyl phosphate + CoA (R00921, EC 2.3.1.8). Catalysed by phosphate acetyltransferase: CP976_29815.
  Methylmalonate <=> (R)-Methylmalonyl-CoA. Methylmalonate + CoA + ATP <=> (R)-Methylmalonyl-CoA + AMP + Diphosphate (R03383, EC 6.2.1.-). Catalysed by malonyl-CoA/methylmalonyl-CoA synthetase: CP976_14250.
  Propanoyl-CoA <=> 2-Methylacetoacetyl-CoA. Propanoyl-CoA + Acetyl-CoA <=> CoA + 2-Methylacetoacetyl-CoA (R00927, EC 2.3.1.16). Catalysed by acetyl-CoA acyltransferase: CP976_03060, CP976_11710, CP976_13635, CP976_07550, CP976_33235.
  Propanoyl-CoA <=> Enzyme N6-(S-propyldihydrolipoyl)lysine. Propanoyl-CoA + Enzyme N6-(dihydrolipoyl)lysine <=> CoA + Enzyme N6-(S-propyldihydrolipoyl)lysine (R10998, EC 2.3.1.168). Catalysed by 2-oxoisovalerate dehydrogenase E2 component (dihydrolipoyl transacylase): CP976_22290, CP976_22355.
  2-Chloro-3-oxoadipate <=> 2,5-Dichloro-4-oxohex-2-enedioate. 2,5-Dichloro-4-oxohex-2-enedioate + 2 NADH + 2 H+ <=> 2-Chloro-3-oxoadipate + Hydrochloric acid + 2 NAD+ (R06848, EC 1.3.1.32). Catalysed by maleylacetate reductase: CP976_36305.
  Fumarate <=> L-Aspartate. L-Aspartate <=> Fumarate + Ammonia (R00490, EC 4.3.1.1). Catalysed by aspartate ammonia-lyase: aspA (CP976_01550), aspA (CP976_01965).
  L-Glutamate <=> L-Glutamine. L-Glutamine + H2O <=> L-Glutamate + Ammonia (R00256, EC 3.5.1.2, 6.3.5.5). Catalysed by glutaminase: CP976_01545; carbamoyl-phosphate synthase large subunit: CP976_08355; carbamoyl-phosphate synthase small subunit: CP976_08360; phosphoribosylformylglycinamidine synthase subunit PurQ / glutaminase: purQ.
  L-Glutamate <=> D-Glutamate (R00260, EC 5.1.1.3). Catalysed by glutamate racemase: CP976_04460.
  2-Oxoglutarate <=> L-Glutamate. 2 L-Glutamate + NADP+ <=> L-Glutamine + 2-Oxoglutarate + NADPH + H+ (R00114, EC 1.4.1.13). Catalysed by glutamate synthase (NADPH) large chain: CP976_11775; glutamate synthase (NADPH) small chain: CP976_11360, CP976_11770.
  L-Glutamate <=> (S)-1-Pyrroline-5-carboxylate. (S)-1-Pyrroline-5-carboxylate + NAD+ + 2 H2O <=> L-Glutamate + NADH + H+ (R00707, EC 1.2.1.88). Catalysed by 1-pyrroline-5-carboxylate dehydrogenase: pruA.
  2-Oxoglutarate <=> L-Glutamate. L-Glutamate + NAD+ + H2O <=> 2-Oxoglutarate + Ammonia + NADH + H+ (R00243, EC 1.4.1.2, 1.4.1.3). Catalysed by glutamate dehydrogenase (NAD(P)+): CP976_37195; glutamate dehydrogenase: CP976_17470.
  Glycine + 2-Oxoglutarate <=> Glyoxylate + L-Glutamate. Glycine + H2O + Oxygen <=> Glyoxylate + Ammonia + Hydrogen peroxide (R00366, EC 1.4.3.3). Catalysed by D-amino-acid oxidase: CP976_37000.
  Glyoxylate <=> 2-Hydroxy-3-oxopropanoate. 2 Glyoxylate <=> 2-Hydroxy-3-oxopropanoate + CO2 (R00013, EC 4.1.1.47). Catalysed by tartronate-semialdehyde synthase: gcl (CP976_34645).
  (4R)-4-Hydroxy-2-oxoglutarate <=> L-erythro-4-Hydroxyglutamate. L-erythro-4-Hydroxyglutamate + 2-Oxoglutarate <=> (4R)-4-Hydroxy-2-oxoglutarate + L-Glutamate (R05052, EC 2.6.1.1). Catalysed by aspartate aminotransferase: CP976_25890.
  L-erythro-4-Hydroxyglutamate <=> L-1-Pyrroline-3-hydroxy-5-carboxylate. L-1-Pyrroline-3-hydroxy-5-carboxylate + NAD+ + 2 H2O <=> L-erythro-4-Hydroxyglutamate + NADH + H+ (R04444, EC 1.2.1.88). Catalysed by 1-pyrroline-5-carboxylate dehydrogenase: pruA.
  L-erythro-4-Hydroxyglutamate <=> L-1-Pyrroline-3-hydroxy-5-carboxylate. L-1-Pyrroline-3-hydroxy-5-carboxylate + NADP+ + 2 H2O <=> L-erythro-4-Hydroxyglutamate + NADPH + H+ (R04445, EC 1.2.1.88). Catalysed by 1-pyrroline-5-carboxylate dehydrogenase: pruA.
  L-erythro-4-Hydroxyglutamate <=> L-4-Hydroxyglutamate semialdehyde. L-erythro-4-Hydroxyglutamate + NADH + H+ <=> L-4-Hydroxyglutamate semialdehyde + NAD+ + H2O (R05051, EC 1.2.1.88). Catalysed by 1-pyrroline-5-carboxylate dehydrogenase: pruA.
  Glyoxylate <=> Glycolate. Glycolate + Acceptor <=> Glyoxylate + Reduced acceptor (R00476, EC 1.1.99.14). Catalysed by glycolate dehydrogenase FAD-linked subunit: CP976_00250, CP976_17070.
  Hydroxypyruvate <=> 2-Hydroxy-3-oxopropanoate (R01394, EC 5.3.1.22). Catalysed by hydroxypyruvate isomerase: CP976_23785, CP976_34670.
  Glycine <=> L-2-Amino-3-oxobutanoic acid. Acetyl-CoA + Glycine <=> CoA + L-2-Amino-3-oxobutanoic acid (R00371, EC 2.3.1.29). Catalysed by glycine C-acetyltransferase: CP976_37235.
  Glycine <=> L-Threonine. L-Threonine <=> Glycine + Acetaldehyde (R00751, EC 4.1.2.48). Catalysed by threonine aldolase: CP976_05130.
  L-Threonine <=> L-2-Amino-3-oxobutanoic acid. L-Threonine + NAD+ <=> L-2-Amino-3-oxobutanoic acid + NADH + H+ (R01465, EC 1.1.1.103). Catalysed by threonine 3-dehydrogenase: CP976_37230.
  L-Aspartate <=> D-Aspartate (R00491, EC 5.1.1.13). Catalysed by aspartate racemase: CP976_01975.
  (S)-Lactate <=> Acetate. (S)-Lactate + Oxygen <=> Acetate + CO2 + H2O (R00319, EC 1.13.12.4). Catalysed by lactate 2-monooxygenase: CP976_39170.
  Acetate <=> Acetyl-CoA. ATP + Acetate + CoA <=> ADP + Acetyl-CoA + Orthophosphate (R00229, EC 6.2.1.13). Catalysed by acetate---CoA ligase (ADP-forming): CP976_04315, CP976_19425.
  Acetate <=> Acetyl adenylate. ATP + Acetate <=> Diphosphate + Acetyl adenylate (R00316, EC 6.2.1.1). Catalysed by acetyl-CoA synthetase: acs, CP976_34605.
  Acetyl adenylate <=> Acetyl-CoA. Acetyl adenylate + CoA <=> AMP + Acetyl-CoA (R00236, EC 6.2.1.1). Catalysed by acetyl-CoA synthetase: acs, CP976_34605.
  Acetaldehyde <=> Acetate. Acetaldehyde + NAD+ + H2O <=> Acetate + NADH + H+ (R00710, EC 1.2.1.3). Catalysed by aldehyde dehydrogenase (NAD+): CP976_03010, CP976_09670, CP976_13565, CP976_24255, CP976_27265.
  Acetaldehyde <=> Acetate. Acetaldehyde + NADP+ + H2O <=> Acetate + NADPH + H+ (R00711, EC 1.2.1.-). Catalysed by aldehyde dehydrogenase: CP976_05530.
  (R)-Lactate <=> Methylglyoxal. (R)-Lactate <=> Methylglyoxal + H2O (R09796, EC 4.2.1.130). Catalysed by D-lactate dehydratase: CP976_19120.
  Acetyl phosphate <=> Acetate. Acetyl phosphate + H2O <=> Acetate + Orthophosphate (R00317, EC 3.6.1.7). Catalysed by acylphosphatase: CP976_30835.
  Pyruvate <=> L-Cysteine. L-Cysteine + H2O <=> Hydrogen sulfide + Pyruvate + Ammonia (R00782, EC 4.4.1.1, 4.4.1.13, 4.4.1.28). Catalysed by cystathionine gamma-lyase: CP976_21810; cysteine-S-conjugate beta-lyase: CP976_39475; L-cysteine desulfidase: CP976_04510.
  L-Cystine <=> Thiocysteine. L-Cystine + H2O <=> Pyruvate + Ammonia + Thiocysteine (R02408, EC 4.4.1.1, 4.4.1.13). Catalysed by cystathionine gamma-lyase: CP976_21810; cysteine-S-conjugate beta-lyase: CP976_39475.
  L-Cysteate <=> 3-Sulfopyruvate. L-Cysteate + 2-Oxoglutarate <=> 3-Sulfopyruvate + L-Glutamate (R02433, EC 2.6.1.1). Catalysed by aspartate aminotransferase: CP976_25890.
  D-Alanine <=> D-Alanyl-D-alanine. ATP + 2 D-Alanine <=> ADP + Orthophosphate + D-Alanyl-D-alanine (R01150, EC 6.3.2.4). Catalysed by D-alanine-D-alanine ligase: CP976_30740.
  Pyruvate <=> Mercaptopyruvate. Mercaptopyruvate + Thioredoxin <=> Hydrogen sulfide + Pyruvate + Thioredoxin disulfide (R03105, EC 2.8.1.2). Catalysed by thiosulfate/3-mercaptopyruvate sulfurtransferase: CP976_00215, CP976_20520, CP976_32080.
  Pyruvate <=> Acetate. Pyruvate + Ubiquinone + H2O <=> Acetate + Ubiquinol + CO2 (R03145, EC 1.2.5.1). Catalysed by pyruvate dehydrogenase (quinone): CP976_34310, CP976_35945.
  3-Sulfinylpyruvate <=> 3-Sulfino-L-alanine. 3-Sulfino-L-alanine + 2-Oxoglutarate <=> 3-Sulfinylpyruvate + L-Glutamate (R02619, EC 2.6.1.1). Catalysed by aspartate aminotransferase: CP976_25890.
  L-Cysteine + [Enzyme]-cysteine <=> [Enzyme]-S-sulfanylcysteine. [Enzyme]-cysteine + L-Cysteine <=> [Enzyme]-S-sulfanylcysteine + L-Alanine (R07460, EC 2.8.1.7). Catalysed by cysteine desulfurase: CP976_12460, CP976_30260.
  3-Sulfino-L-alanine <=> Hypotaurine. 3-Sulfino-L-alanine <=> Hypotaurine + CO2 (R02466, EC 4.1.1.15). Catalysed by glutamate decarboxylase: CP976_24285.
  Taurine <=> L-Cysteate. L-Cysteate <=> Taurine + CO2 (R01682, EC 4.1.1.15). Catalysed by glutamate decarboxylase: CP976_24285.
  Taurine <=> Sulfoacetaldehyde. Taurine + 2-Oxoglutarate <=> Sulfoacetaldehyde + L-Glutamate (R01684, EC 2.6.1.55). Catalysed by taurine---2-oxoglutarate transaminase: CP976_23650.
  Mercaptopyruvate <=> L-Cysteine. L-Cysteine + 2-Oxoglutarate <=> Mercaptopyruvate + Glutamate (R00896, EC 2.6.1.1). Catalysed by aspartate aminotransferase: CP976_25890.
  Phosphoenolpyruvate <=> Pyruvate. Nucleoside triphosphate + Pyruvate <=> NDP + Phosphoenolpyruvate (R02320, EC 2.7.1.40). Catalysed by pyruvate kinase: pyk.
  Phosphoenolpyruvate <=> Enolpyruvoyl-2-diphospho-5'-guanosine. Phosphoenolpyruvate + GTP <=> Enolpyruvoyl-2-diphospho-5'-guanosine + Diphosphate (R12646, EC 2.7.7.105). Catalysed by 2-phospho-L-lactate/phosphoenolpyruvate guanylyltransferase: cofC.
  Enolpyruvoyl-2-diphospho-5'-guanosine <=> Dehydro coenzyme F420-0. Enolpyruvoyl-2-diphospho-5'-guanosine + 7,8-Didemethyl-8-hydroxy-5-deazariboflavin <=> GMP + Dehydro coenzyme F420-0 (R12648, EC 2.7.8.28). Catalysed by LPPG:FO 2-phospho-L-lactate transferase: CP976_17675.
  Dehydro coenzyme F420-0 <=> Coenzyme F420-0. Coenzyme F420-0 + FMN <=> Dehydro coenzyme F420-0 + Reduced FMN (R12720, EC 1.3.8.17). Catalysed by dehydro coenzyme F420 reductase / coenzyme F420-0:L-glutamate ligase / coenzyme F420-1:gamma-L-glutamate ligase: CP976_17680.
  Oxaloacetate <=> L-Aspartate. L-Aspartate + H2O + Oxygen <=> Oxaloacetate + Ammonia + Hydrogen peroxide (R00357, EC 1.4.3.16). Catalysed by L-aspartate oxidase: CP976_24480.
  Glycine <=> N,N-Dimethylglycine. 2 S-Adenosyl-L-methionine + Glycine <=> 2 S-Adenosyl-L-homocysteine + N,N-Dimethylglycine (R10060, EC 2.1.1.156). Catalysed by glycine/sarcosine N-methyltransferase: CP976_31035.
  2-Oxoglutarate <=> Succinyl-CoA. 2-Oxoglutarate + CoA + NAD+ <=> Succinyl-CoA + CO2 + NADH + H+ (R08549, EC 1.2.1.105). Catalysed by dihydrolipoyl dehydrogenase: lpdA; multifunctional 2-oxoglutarate metabolism enzyme: CP976_29020.
  D-Glutamate <=> D-Glutamine. D-Glutamine + H2O <=> D-Glutamate + Ammonia (R01579, EC 3.5.1.2). Catalysed by glutaminase: CP976_01545; phosphoribosylformylglycinamidine synthase subunit PurQ / glutaminase: purQ.
  (3S)-Citramalyl-CoA <=> (S)-2-Methylmalate. Succinyl-CoA + (S)-2-Methylmalate <=> Succinate + (3S)-Citramalyl-CoA (R03154, EC 2.8.3.22). Catalysed by itaconate CoA-transferase: CP976_03460.
  trans,trans-Farnesyl diphosphate <=> (1E,4S,5E,7R)-Germacra-1(10),5-dien-11-ol. trans,trans-Farnesyl diphosphate + H2O <=> (1E,4S,5E,7R)-Germacra-1(10),5-dien-11-ol + Diphosphate (R07647, EC 4.2.3.22). Catalysed by germacradienol/geosmin synthase: CP976_33675.
  5'-Methylthioadenosine <=> 5'-S-Methyl-5'-thioinosine. 5'-Methylthioadenosine + H2O <=> 5'-S-Methyl-5'-thioinosine + Ammonia (R09660, EC 3.5.4.31). Catalysed by 5-methylthioadenosine/S-adenosylhomocysteine deaminase: CP976_02535, CP976_11415.
  2-Methylpropanoyl-CoA <=> 2-Methylprop-2-enoyl-CoA. 2-Methylpropanoyl-CoA + Acceptor <=> 2-Methylprop-2-enoyl-CoA + Reduced acceptor (R02661, EC 1.3.8.1, 1.3.8.5, 1.3.8.7). Catalysed by butyryl-CoA dehydrogenase: CP976_09640; acyl-CoA dehydrogenase: CP976_03030, CP976_03780, CP976_09570; short-chain 2-methylacyl-CoA dehydrogenase: CP976_16195.
  2-Methylprop-2-enoyl-CoA <=> (S)-3-Hydroxyisobutyryl-CoA. 2-Methylprop-2-enoyl-CoA + H2O <=> (S)-3-Hydroxyisobutyryl-CoA (R04224, EC 4.2.1.17). Catalysed by enoyl-CoA hydratase: CP976_30100; 3-hydroxyacyl-CoA dehydrogenase / enoyl-CoA hydratase / 3-hydroxybutyryl-CoA epimerase: CP976_36955.
  (S)-3-Hydroxyisobutyrate <=> (S)-Methylmalonate semialdehyde. (S)-3-Hydroxyisobutyrate + NAD+ <=> (S)-Methylmalonate semialdehyde + NADH + H+ (R05066, EC 1.1.1.31). Catalysed by 3-hydroxyisobutyrate dehydrogenase: CP976_04550.
  (S)-Methylmalonate semialdehyde <=> Propanoyl-CoA. (S)-Methylmalonate semialdehyde + CoA + NAD+ <=> Propanoyl-CoA + CO2 + NADH + H+ (R00935, EC 1.2.1.27). Catalysed by malonate-semialdehyde dehydrogenase (acetylating) / methylmalonate-semialdehyde dehydrogenase: mmsA, CP976_37425.
  (S)-Methylmalonate semialdehyde <=> Methylmalonate. (S)-Methylmalonate semialdehyde + NAD+ + H2O <=> Methylmalonate + NADH + H+ (R03869, EC 1.2.1.3). Catalysed by aldehyde dehydrogenase (NAD+): CP976_03010, CP976_09670, CP976_13565, CP976_24255, CP976_27265.
  (S)-Methylmalonate semialdehyde <=> L-3-Aminoisobutanoate. L-3-Aminoisobutanoate + 2-Oxoglutarate <=> (S)-Methylmalonate semialdehyde + L-Glutamate (R04188, EC 2.6.1.22). Catalysed by 4-aminobutyrate aminotransferase / (S)-3-amino-2-methylpropionate transaminase / 5-aminovalerate transaminase: gabT.
  2-Methylpropanoyl-CoA <=> [Dihydrolipoyllysine-residue (2-methylpropanoyl)transferase] S-(2-methylpropanoyl)dihydrolipoyllysine. 2-Methylpropanoyl-CoA + Enzyme N6-(dihydrolipoyl)lysine <=> CoA + [Dihydrolipoyllysine-residue (2-methylpropanoyl)transferase] S-(2-methylpropanoyl)dihydrolipoyllysine (R02662, EC 2.3.1.168). Catalysed by 2-oxoisovalerate dehydrogenase E2 component (dihydrolipoyl transacylase): CP976_22290, CP976_22355.
  D-Phenylalanine <=> Phenylpyruvate. D-Phenylalanine + H2O + Quinone <=> Phenylpyruvate + Ammonia + Hydroquinone (R01374, EC 1.4.5.1). Catalysed by D-amino-acid dehydrogenase: CP976_01910, CP976_35365.
  Phenylpyruvate <=> 2-Hydroxyphenylacetate. Phenylpyruvate + Oxygen <=> 2-Hydroxyphenylacetate + CO2 (R01372, EC 1.13.11.27). Catalysed by 4-hydroxyphenylpyruvate dioxygenase: hppD.
  2-Phenylacetamide <=> Phenylacetic acid. 2-Phenylacetamide + H2O <=> Phenylacetic acid + Ammonia (R02540, EC 3.5.1.4). Catalysed by amidase: CP976_01905, CP976_25675, CP976_37885, CP976_38180, CP976_42230.
  Phenylacetic acid <=> Phenylacetaldehyde. Phenylacetaldehyde + NAD+ + H2O <=> Phenylacetic acid + NADH + H+ (R02536, EC 1.2.1.39). Catalysed by phenylacetaldehyde dehydrogenase: CP976_38985.
  Benzene-1,2,4-triol <=> 2-Maleylacetate. Benzene-1,2,4-triol + Oxygen <=> 2-Maleylacetate (R03891, EC 1.13.11.37). Catalysed by hydroxyquinol 1,2-dioxygenase: CP976_36300.
  Benzene-1,2,4-triol <=> 3-Hydroxy-cis,cis-muconate. Benzene-1,2,4-triol + Oxygen <=> 3-Hydroxy-cis,cis-muconate (R04061, EC 1.13.11.37). Catalysed by hydroxyquinol 1,2-dioxygenase: CP976_36300.
  2,5-Dihydroxybenzoate <=> Maleylpyruvate. 2,5-Dihydroxybenzoate + Oxygen <=> Maleylpyruvate (R02656, EC 1.13.11.4). Catalysed by gentisate 1,2-dioxygenase: CP976_04335.
  Maleylpyruvate <=> 3-Fumarylpyruvate (R03868, EC 5.2.1.4). Catalysed by maleylpyruvate isomerase: CP976_04325, CP976_11230, CP976_39575.
  3-Fumarylpyruvate <=> Fumarate + Pyruvate. 3-Fumarylpyruvate + H2O <=> Fumarate + Pyruvate (R01085, EC 3.7.1.5). Catalysed by acylpyruvate hydrolase: CP976_04330.
  L-Phenylalanine <=> 2-Phenylacetamide. L-Phenylalanine + Oxygen <=> 2-Phenylacetamide + CO2 (R00698, EC 1.11.1.21). Catalysed by catalase-peroxidase: katG (CP976_40055).
  L-Tyrosine + 3,4-Dihydroxy-L-phenylalanine <=> Dopaquinone. 3,4-Dihydroxy-L-phenylalanine + L-Tyrosine + Oxygen <=> Dopaquinone + 3,4-Dihydroxy-L-phenylalanine + H2O (R02078, EC 1.14.18.1). Catalysed by tyrosinase: CP976_15760, CP976_40205.
  4-Hydroxyphenylacetaldehyde <=> 4-Hydroxyphenylacetate. 4-Hydroxyphenylacetaldehyde + NAD+ + H2O <=> 4-Hydroxyphenylacetate + NADH + H+ (R02695, EC 1.2.1.39). Catalysed by phenylacetaldehyde dehydrogenase: CP976_38985.
  Mandelonitrile <=> Prunasin. Prunasin + H2O <=> Mandelonitrile + D-Glucose (R02558, EC 3.2.1.21). Catalysed by beta-glucosidase: CP976_13975, CP976_31270, CP976_33480, CP976_37780; beta-glucosidase: CP976_00525, CP976_03685, CP976_14760, CP976_16320, CP976_41380.
  Prunasin <=> Amygdalin. Prunasin + D-Glucose <=> Amygdalin + H2O (R02985, EC 3.2.1.21). Catalysed by beta-glucosidase: CP976_13975, CP976_31270, CP976_33480, CP976_37780; beta-glucosidase: CP976_00525, CP976_03685, CP976_14760, CP976_16320, CP976_41380.
  Isoquercitrin <=> Rutin. Rutin + H2O <=> Isoquercitrin + beta-L-Rhamnose (R13063, EC 3.2.1.40). Catalysed by alpha-L-rhamnosidase: CP976_03705, CP976_03725.
  Quercetin <=> Isoquercitrin. Isoquercitrin + H2O <=> Quercetin + beta-D-Glucose (R13065, EC 3.2.1.21). Catalysed by beta-glucosidase: CP976_13975, CP976_31270, CP976_33480, CP976_37780; beta-glucosidase: CP976_00525, CP976_03685, CP976_14760, CP976_16320, CP976_41380.
  Ferulate <=> Feruloyl-CoA. Ferulate + CoA + ATP <=> Feruloyl-CoA + Products of ATP breakdown (R05744, EC 6.2.1.34). Catalysed by trans-feruloyl-CoA synthase: CP976_36525.
  4-Coumaryl alcohol <=> p-Hydroxyphenyl lignin (R04007, EC 1.11.1.21). Catalysed by catalase-peroxidase: katG.
  Coniferyl alcohol <=> Guaiacyl lignin (R02596, EC 1.11.1.21). Catalysed by catalase-peroxidase: katG.
  Sinapyl alcohol <=> Syringyl lignin (R03919, EC 1.11.1.21). Catalysed by catalase-peroxidase: katG.
  Itaconate <=> Itaconyl-CoA. ATP + Itaconate + CoA <=> ADP + Orthophosphate + Itaconyl-CoA (R02404, EC 6.2.1.5). Catalysed by succinyl-CoA synthetase alpha subunit: sucD; succinyl-CoA synthetase beta subunit: CP976_26665, CP976_36265.
  Itaconate <=> Itaconyl-CoA. Succinyl-CoA + Itaconate <=> Succinate + Itaconyl-CoA (R02407, EC 2.8.3.-). Catalysed by itaconate CoA-transferase: CP976_03460.
  2-Deoxy-5-keto-D-gluconic acid 6-phosphate <=> 2-Deoxy-5-keto-D-gluconic acid. 2-Deoxy-5-keto-D-gluconic acid + ATP <=> 2-Deoxy-5-keto-D-gluconic acid 6-phosphate + ADP (R05661, EC 2.7.1.92). Catalysed by 5-dehydro-2-deoxygluconokinase: iolC (CP976_15875), iolC (CP976_37445).
  D-Fructose 6-phosphate <=> D-Fructose 1,6-bisphosphate. Diphosphate + D-Fructose 6-phosphate <=> Orthophosphate + D-Fructose 1,6-bisphosphate (R00764, EC 2.7.1.90). Catalysed by ATP-dependent phosphofructokinase / diphosphate-dependent phosphofructokinase: CP976_06445, CP976_12250, CP976_29820.
  D-Ribulose 5-phosphate <=> D-Ribitol 5-phosphate. D-Ribitol 5-phosphate + NADP+ <=> D-Ribulose 5-phosphate + NADPH + H+ (R01525, EC 1.1.1.405). Catalysed by ribitol-5-phosphate 2-dehydrogenase (NADP+) / D-ribitol-5-phosphate cytidylyltransferase: CP976_15105.
  D-Ribulose 5-phosphate <=> D-Ribulose. ATP + D-Ribulose <=> ADP + D-Ribulose 5-phosphate (R01526, EC 2.7.1.47). Catalysed by D-ribulokinase: CP976_15345.
  GTP <=> Guanosine 3'-diphosphate 5'-triphosphate. ATP + GTP <=> AMP + Guanosine 3'-diphosphate 5'-triphosphate (R00429, EC 2.7.6.5). Catalysed by GTP diphosphokinase / guanosine-3',5'-bis(diphosphate) 3'-diphosphatase: CP976_08505, CP976_31790.
  Guanosine 3'-diphosphate 5'-triphosphate <=> Guanosine 3',5'-bis(diphosphate). Guanosine 3'-diphosphate 5'-triphosphate + H2O <=> Guanosine 3',5'-bis(diphosphate) + Orthophosphate (R03409, EC 3.6.1.11, 3.6.1.40). Catalysed by exopolyphosphatase / guanosine-5'-triphosphate,3'-diphosphate pyrophosphatase: CP976_18070, CP976_24635, CP976_39215.
  Guanosine 3',5'-bis(diphosphate) <=> GDP. Guanosine 3',5'-bis(diphosphate) + H2O <=> GDP + Diphosphate (R00336, EC 3.1.7.2). Catalysed by GTP diphosphokinase / guanosine-3',5'-bis(diphosphate) 3'-diphosphatase: CP976_08505, CP976_31790.
  GDP <=> GTP. GTP + Pyruvate <=> GDP + Phosphoenolpyruvate (R00430, EC 2.7.1.40). Catalysed by pyruvate kinase: pyk.
  GTP <=> 3',5'-Cyclic GMP. GTP <=> 3',5'-Cyclic GMP + Diphosphate (R00434, EC 4.6.1.1). Catalysed by adenylate cyclase: CP976_27345.
  Guanine <=> GMP. GMP + Diphosphate <=> Guanine + 5-Phospho-alpha-D-ribose 1-diphosphate (R01229, EC 2.4.2.8). Catalysed by hypoxanthine phosphoribosyltransferase: hpt (CP976_24370).
  Xanthine <=> Xanthosine 5'-phosphate. Xanthosine 5'-phosphate + Diphosphate <=> Xanthine + 5-Phospho-alpha-D-ribose 1-diphosphate (R02142, EC 2.4.2.8). Catalysed by hypoxanthine phosphoribosyltransferase: hpt.
  Xanthosine 5'-phosphate <=> Xanthosine. Xanthosine 5'-phosphate + H2O <=> Xanthosine + Orthophosphate (R02719, EC 3.1.3.5). Catalysed by 5'-nucleotidase: CP976_02495, CP976_20585; 5'-nucleotidase: CP976_16565.
  Xanthosine <=> Xanthine. Xanthosine + Orthophosphate <=> Xanthine + alpha-D-Ribose 1-phosphate (R02297, EC 2.4.2.1). Catalysed by purine-nucleoside phosphorylase: CP976_27290; purine-nucleoside phosphorylase: deoD.
  dGTP <=> dGMP. dGTP + H2O <=> dGMP + Diphosphate (R01855, EC 3.6.1.-). Catalysed by XTP/dITP diphosphohydrolase: rdgB (CP976_16805).
  dGTP <=> Deoxyguanosine. dGTP + H2O <=> Deoxyguanosine + Triphosphate (R01856, EC 3.1.5.1). Catalysed by dGTPase: CP976_14390.
  Deoxyguanosine <=> dGMP. dGMP + H2O <=> Deoxyguanosine + Orthophosphate (R01968, EC 3.1.3.5). Catalysed by 5'-nucleotidase: CP976_02495, CP976_20585; 5'-nucleotidase: CP976_16565.
  Deoxyguanosine <=> Guanine. Deoxyguanosine + Orthophosphate <=> Guanine + 2-Deoxy-D-ribose 1-phosphate (R01969, EC 2.4.2.1). Catalysed by purine-nucleoside phosphorylase: CP976_27290; purine-nucleoside phosphorylase: deoD.
  Tetrahydrofolate <=> 10-Formyltetrahydrofolate. 10-Formyltetrahydrofolate + H2O <=> Formate + Tetrahydrofolate (R00944, EC 3.5.1.10). Catalysed by formyltetrahydrofolate deformylase: purU (CP976_02315), purU (CP976_19535).
  Folinic acid <=> 5,10-Methenyltetrahydrofolate. ATP + Folinic acid + H+ <=> ADP + Orthophosphate + 5,10-Methenyltetrahydrofolate (R02301, EC 6.3.3.2). Catalysed by 5-formyltetrahydrofolate cyclo-ligase: CP976_18655.
  Tetrahydrofolate <=> 10-Formyltetrahydrofolate. L-Methionyl-tRNA + 10-Formyltetrahydrofolate <=> Tetrahydrofolate + N-Formylmethionyl-tRNA (R03940, EC 2.1.2.9). Catalysed by methionyl-tRNA formyltransferase: CP976_08305, CP976_37640.
  Tetrahydrofolate <=> 5,10-Methenyltetrahydrofolate. 5'-Phosphoribosylglycinamide + 5,10-Methenyltetrahydrofolate + H2O <=> 5'-Phosphoribosyl-N-formylglycinamide + Tetrahydrofolate (R04326, EC 2.1.2.2). Catalysed by phosphoribosylglycinamide formyltransferase 1: CP976_26690.
  Thiosulfate <=> Sulfite. Thiosulfate + Cyanide ion <=> Sulfite + Thiocyanate (R01931, EC 2.8.1.1). Catalysed by thiosulfate/3-mercaptopyruvate sulfurtransferase: CP976_00215, CP976_20520, CP976_32080.
  Adenylyl sulfate <=> P1,P4-Bis(5'-adenosyl)tetraphosphate. Adenylyl sulfate + ATP <=> Sulfate + P1,P4-Bis(5'-adenosyl)tetraphosphate (R01618, EC 2.7.7.53). Catalysed by ATP adenylyltransferase: CP976_08615.
  AMP <=> Adenosine. ATP + Adenosine <=> ADP + AMP (R00185, EC 2.7.1.20). Catalysed by adenosine kinase: CP976_12465.
  Adenosine <=> Adenine. Adenosine + Orthophosphate <=> Adenine + alpha-D-Ribose 1-phosphate (R01561, EC 2.4.2.1). Catalysed by purine-nucleoside phosphorylase: CP976_27290; purine-nucleoside phosphorylase: deoD; purine-nucleoside/S-methyl-5'-thioadenosine phosphorylase / adenosine deaminase: pgeF.
  AMP <=> Adenine. AMP + Diphosphate <=> Adenine + 5-Phospho-alpha-D-ribose 1-diphosphate (R00190, EC 2.4.2.7). Catalysed by adenine phosphoribosyltransferase: CP976_08515.
  P1,P4-Bis(5'-adenosyl)tetraphosphate <=> ADP. ADP + ATP <=> Orthophosphate + P1,P4-Bis(5'-adenosyl)tetraphosphate (R00126, EC 2.7.7.53). Catalysed by ATP adenylyltransferase: CP976_08615.
  ATP <=> 3',5'-Cyclic AMP. ATP <=> 3',5'-Cyclic AMP + Diphosphate (R00089, EC 4.6.1.1). Catalysed by adenylate cyclase: CP976_27345.
  3',5'-Cyclic AMP <=> AMP. 3',5'-Cyclic AMP + H2O <=> AMP (R00191, EC 3.1.4.53). Catalysed by 3',5'-cyclic-AMP phosphodiesterase: CP976_33685.
  dATP <=> dADP. dATP + Pyruvate <=> dADP + Phosphoenolpyruvate (R01138, EC 2.7.1.40). Catalysed by pyruvate kinase: pyk.
  dADP <=> dAMP. ATP + dAMP <=> ADP + dADP (R01547, EC 2.7.4.3). Catalysed by adenylate kinase: CP976_26135.
  dAMP <=> Deoxyadenosine. dAMP + H2O <=> Deoxyadenosine + Orthophosphate (R02088, EC 3.1.3.5). Catalysed by 5'-nucleotidase: CP976_02495, CP976_20585; 5'-nucleotidase: CP976_16565.
  Deoxyadenosine <=> Deoxyinosine. Deoxyadenosine + H2O <=> Deoxyinosine + Ammonia (R02556, EC 3.5.4.4). Catalysed by adenosine deaminase: CP976_00890, CP976_25885, CP976_27195.
